AGORA2 Escherichia coli P0305260 8: Tyrosine metabolism
Organism: Escherichia coli P0305260 8
6 reactions and 7 genes.

1. Arogenate dehydrogenase (NAD+) (L_AROND), EC 1.3.1.43
   L-Arogenate + NAD+ <=> CO2 + NADH + L-tyrosine  (cytosol)
   Genes: 1116082.3.2889_10_23.peg

2. 2-iminoacetate synthase (2IMZS)
   S-Adenosyl-L-methionine + NADPH + L-tyrosine <=> 5-Deoxyadenosine + H+ + Iminoglycine + L-methionine + NADP+ + p-Cresol  (cytosol)
   Genes: 1116082.3.4344.peg

3. Tyrosine Transaminase (TYRTA), EC 2.6.1.1, 2.6.1.5, 2.6.1.57, 2.6.1.9
   2-Oxoglutarate + L-tyrosine <=> 3-(4-hydroxyphenyl)pyruvate + L-glutamate  (cytosol)
   Genes: 1116082.3.1180_21.peg or 1116082.3.2300_20.peg or 1116082.3.4410_16.peg

4. 4-Hydroxyphenylpyruvate:Oxygen Oxidoreductase (34HPPOR), EC 1.13.11.27
   3-(4-hydroxyphenyl)pyruvate + O2 => CO2 + homogentisate  (cytosol)
   Genes: ECP03052608_RS00950

5. prephenate dehydrogenase (PPND), EC 1.3.1.12
   NAD+ + Prephenate => 3-(4-hydroxyphenyl)pyruvate + CO2 + NADH  (cytosol)
   Genes: 1116082.3.2889_10_23.peg

6. PrephenateNADP+ oxidoreductase(decarboxylating) (PPND2), EC 1.3.1.13
   NADP+ + Prephenate => 3-(4-hydroxyphenyl)pyruvate + CO2 + NADPH  (cytosol)
   Genes: ECP03052608_RS08770